A KEGG organism pathway
Organism: Pseudoalteromonas lipolytica (Prokaryotes > Bacteria > other Gammaproteobacteria > Pseudoalteromonas)
Projected from a reference pathway through KEGG orthologs, so not all of it need apply to this organism.

## Reaction sequence 1
1) ADP => dADP. dADP + Thioredoxin disulfide + H2O <=> Thioredoxin + ADP (R02017, EC 1.17.4.1). Catalysed by ribonucleoside-diphosphate reductase alpha chain: D0907_07740; ribonucleoside-diphosphate reductase beta chain: D0907_07735.
2) dADP <=> dATP. ATP + dADP <=> ADP + dATP (R01137, EC 2.7.4.6). Catalysed by nucleoside-diphosphate kinase: D0907_19125.
3) New starting compound: GDP => dGDP. dGDP + Thioredoxin disulfide + H2O <=> GDP + Thioredoxin (R02019, EC 1.17.4.1). Catalysed by ribonucleoside-diphosphate reductase alpha chain: D0907_07740; ribonucleoside-diphosphate reductase beta chain: D0907_07735.
4) dGDP <=> dGTP. ATP + dGDP <=> ADP + dGTP (R01857, EC 2.7.4.6). Catalysed by nucleoside-diphosphate kinase: D0907_19125.
5) New starting compound: CDP => dCDP. dCDP + Thioredoxin disulfide + H2O <=> Thioredoxin + CDP (R02024, EC 1.17.4.1). Catalysed by ribonucleoside-diphosphate reductase alpha chain: D0907_07740; ribonucleoside-diphosphate reductase beta chain: D0907_07735.
6) dCDP <=> dCTP. ATP + dCDP <=> ADP + dCTP (R02326, EC 2.7.4.6). Catalysed by nucleoside-diphosphate kinase: D0907_19125.
7) New starting compound: UDP <=> dUDP. dUDP + Thioredoxin disulfide + H2O <=> Thioredoxin + UDP (R02018, EC 1.17.4.1). Catalysed by ribonucleoside-diphosphate reductase alpha chain: D0907_07740; ribonucleoside-diphosphate reductase beta chain: D0907_07735.
8) dUDP <=> dUTP. ATP + dUDP <=> ADP + dUTP (R02331, EC 2.7.4.6). Catalysed by nucleoside-diphosphate kinase: D0907_19125.

## Reaction sequence 2
1) IMP => Xanthosine 5'-phosphate. IMP + NAD+ + H2O <=> Xanthosine 5'-phosphate + NADH + H+ (R01130, EC 1.1.1.205). Catalysed by IMP dehydrogenase: D0907_03955.
2) Xanthosine 5'-phosphate => GMP. ATP + Xanthosine 5'-phosphate + Ammonia <=> AMP + Diphosphate + GMP (R01230, EC 6.3.5.2). Catalysed by GMP synthase (glutamine-hydrolysing): D0907_03960. Alternatively: ATP + Xanthosine 5'-phosphate + L-Glutamine + H2O <=> AMP + Diphosphate + GMP + L-Glutamate (R01231, EC 6.3.5.2). Catalysed by GMP synthase (glutamine-hydrolysing): D0907_03960.
3) GMP <=> GDP. ATP + GMP <=> ADP + GDP (R00332, EC 2.7.4.8). Catalysed by guanylate kinase: D0907_14075.
4) GDP <=> GTP. ATP + GDP <=> ADP + GTP (R00330, EC 2.7.4.6). Catalysed by nucleoside-diphosphate kinase: D0907_19125.

## Reaction sequence 3
1) UMP <=> UDP. ATP + UMP <=> ADP + UDP (R00158, EC 2.7.4.22). Catalysed by uridylate kinase: D0907_05590.
2) UDP <=> UTP. ATP + UDP <=> ADP + UTP (R00156, EC 2.7.4.6). Catalysed by nucleoside-diphosphate kinase: D0907_19125.
3) UTP => CTP. ATP + UTP + Ammonia <=> ADP + Orthophosphate + CTP (R00571, EC 6.3.4.2). Catalysed by CTP synthase: D0907_12055. Alternatively: ATP + UTP + L-Glutamine + H2O <=> ADP + Orthophosphate + CTP + L-Glutamate (R00573, EC 6.3.4.2). Catalysed by CTP synthase: D0907_12055.
4) CTP <=> CDP. ATP + CDP <=> ADP + CTP (R00570, EC 2.7.4.6). Catalysed by nucleoside-diphosphate kinase: D0907_19125.

## Reaction sequence 4
1) IMP => N6-(1,2-Dicarboxyethyl)-AMP. GTP + IMP + L-Aspartate <=> GDP + Orthophosphate + N6-(1,2-Dicarboxyethyl)-AMP (R01135, EC 6.3.4.4). Catalysed by adenylosuccinate synthase: D0907_15260.
2) N6-(1,2-Dicarboxyethyl)-AMP => AMP. N6-(1,2-Dicarboxyethyl)-AMP <=> Fumarate + AMP (R01083, EC 4.3.2.2). Catalysed by adenylosuccinate lyase: D0907_07455.
3) AMP <=> ADP. ATP + AMP <=> 2 ADP (R00127, EC 2.7.4.3). Catalysed by adenylate kinase: D0907_10045.
4) ADP <=> ATP. ATP + NDP <=> ADP + Nucleoside triphosphate (R00331, EC 2.7.4.6). Catalysed by nucleoside-diphosphate kinase: D0907_19125.

## Reaction sequence 5 (genes listed for only part of it)
1) UDP <=> dUDP. Reaction R02018 (D0907_07740, D0907_07735), as in step 7 of reaction sequence 1.
2) dUDP <=> dUTP. Reaction R02331 (D0907_19125), as in step 8 of reaction sequence 1.
3) dUTP => dUMP. Reaction R02100. No gene is listed for this step.
4) dUMP => dTMP. dUMP + 5,10-Methylenetetrahydrofolate <=> Dihydrofolate + dTMP (R02101, EC 2.1.1.45). Catalysed by thymidylate synthase: D0907_04480.
5) dTMP => dTDP. ATP + dTMP <=> ADP + dTDP (R02094, EC 2.7.4.9). Catalysed by dTMP kinase: D0907_09190.
6) dTDP <=> dTTP. ATP + dTDP <=> ADP + dTTP (R02093, EC 2.7.4.6). Catalysed by nucleoside-diphosphate kinase: D0907_19125.

## Reaction sequence 6 (genes listed for only part of it)
1) AMP => IMP. Reaction R00181. No gene is listed for this step.
2) IMP => Inosine. IMP + H2O <=> Inosine + Orthophosphate (R01126, EC 3.1.3.5, 3.1.3.-). Catalysed by 5'/3'-nucleotidase: surE (D0907_03550); 5'-nucleotidase / UDP-sugar diphosphatase: D0907_11235, D0907_17950, D0907_19950; GMP/IMP 5'-nucleotidase: D0907_00955.
3) From the substrate of step 1: AMP => Adenosine. AMP + H2O <=> Adenosine + Orthophosphate (R00183, EC 3.1.3.5). Catalysed by 5'/3'-nucleotidase: surE; 5'-nucleotidase / UDP-sugar diphosphatase: D0907_11235, D0907_17950, D0907_19950.
4) Adenosine => Inosine. Adenosine + H2O <=> Inosine + Ammonia (R01560, EC 3.5.4.4). Catalysed by adenosine deaminase: D0907_00820; purine-nucleoside/S-methyl-5'-thioadenosine phosphorylase / adenosine deaminase: pgeF (D0907_10995).
5) Inosine <=> Hypoxanthine. Inosine + Orthophosphate <=> Hypoxanthine + alpha-D-Ribose 1-phosphate (R01863, EC 2.4.2.1). Catalysed by purine-nucleoside phosphorylase: deoD (D0907_18610); purine-nucleoside/S-methyl-5'-thioadenosine phosphorylase / adenosine deaminase: pgeF; purine/pyrimidine-nucleoside phosphorylase: D0907_03490.
6) Hypoxanthine => Xanthine. Reaction R01768 or R01769. No gene is listed for this step.
7) Xanthine => Urate. Reaction R02103 or R02107. No gene is listed for this step.

## Reaction sequence 7 (genes listed for only part of it)
1) GMP => Guanosine. GMP + H2O <=> Guanosine + Orthophosphate (R01227, EC 3.1.3.5, 3.1.3.-). Catalysed by 5'/3'-nucleotidase: surE; 5'-nucleotidase / UDP-sugar diphosphatase: D0907_11235, D0907_17950, D0907_19950; GMP/IMP 5'-nucleotidase: D0907_00955.
2) Guanosine <=> Guanine. Guanosine + Orthophosphate <=> Guanine + alpha-D-Ribose 1-phosphate (R02147, EC 2.4.2.1). Catalysed by purine-nucleoside phosphorylase: deoD; purine-nucleoside/S-methyl-5'-thioadenosine phosphorylase / adenosine deaminase: pgeF; purine/pyrimidine-nucleoside phosphorylase: D0907_03490.
3) Guanine => Xanthine. Reaction R01676. No gene is listed for this step.
4) Xanthine => Urate. Reaction R02103 or R02107. No gene is listed for this step.

## Further reactions
  AMP => Adenine. AMP + H2O <=> Adenine + D-Ribose 5-phosphate (R00182, EC 3.2.2.4). Catalysed by pyrimidine/purine-5'-nucleotide nucleosidase: D0907_16950.
  Adenine <=> AMP. AMP + Diphosphate <=> Adenine + 5-Phospho-alpha-D-ribose 1-diphosphate (R00190, EC 2.4.2.7). Catalysed by adenine phosphoribosyltransferase: D0907_10070.
  dGTP => Deoxyguanosine. dGTP + H2O <=> Deoxyguanosine + Triphosphate (R01856, EC 3.1.5.1). Catalysed by dGTPase: D0907_09490, D0907_18770.
  dGMP => Deoxyguanosine. dGMP + H2O <=> Deoxyguanosine + Orthophosphate (R01968, EC 3.1.3.5). Catalysed by 5'/3'-nucleotidase: surE; 5'-nucleotidase / UDP-sugar diphosphatase: D0907_11235, D0907_17950, D0907_19950.
  Deoxyguanosine <=> Guanine. Deoxyguanosine + Orthophosphate <=> Guanine + 2-Deoxy-D-ribose 1-phosphate (R01969, EC 2.4.2.1). Catalysed by purine-nucleoside phosphorylase: deoD.
  dGMP <=> dGDP. ATP + dGMP <=> ADP + dGDP (R02090, EC 2.7.4.8). Catalysed by guanylate kinase: D0907_14075.
  CMP => Cytosine. CMP + H2O <=> Cytosine + D-Ribose 5-phosphate (R00510, EC 3.2.2.10). Catalysed by pyrimidine/purine-5'-nucleotide nucleosidase: D0907_16950.
  Uracil => UMP. UMP + Diphosphate <=> Uracil + 5-Phospho-alpha-D-ribose 1-diphosphate (R00966, EC 2.4.2.9). Catalysed by uracil phosphoribosyltransferase: D0907_16430.
  UMP => Uridine. UMP + H2O <=> Uridine + Orthophosphate (R00963, EC 3.1.3.5, 3.1.3.-). Catalysed by 5'/3'-nucleotidase: surE; pyrimidine 5'-nucleotidase: D0907_02725; 5'-nucleotidase / UDP-sugar diphosphatase: D0907_11235, D0907_17950, D0907_19950.
  Uridine => UMP. ATP + Uridine <=> ADP + UMP (R00964, EC 2.7.1.48). Catalysed by uridine kinase: D0907_18600.
  UMP => Uracil. UMP + H2O <=> Uracil + D-Ribose 5-phosphate (R12955, EC 3.2.2.10). Catalysed by pyrimidine/purine-5'-nucleotide nucleosidase: D0907_16950.
  Uridine => UMP. GTP + Uridine <=> GDP + UMP (R00968, EC 2.7.1.48). Catalysed by uridine kinase: D0907_18600.
  Uridine <=> Uracil. Uridine + Orthophosphate <=> Uracil + alpha-D-Ribose 1-phosphate (R01876, EC 2.4.2.2, 2.4.2.3). Catalysed by uridine phosphorylase: D0907_17785; purine/pyrimidine-nucleoside phosphorylase: D0907_03490.
  CMP => Cytidine. CMP + H2O <=> Cytidine + Orthophosphate (R00511, EC 3.1.3.5, 3.1.3.-). Catalysed by 5'/3'-nucleotidase: surE; pyrimidine 5'-nucleotidase: D0907_02725; 5'-nucleotidase / UDP-sugar diphosphatase: D0907_11235, D0907_17950, D0907_19950.
  Cytidine => CMP. ATP + Cytidine <=> ADP + CMP (R00513, EC 2.7.1.48). Catalysed by uridine kinase: D0907_18600.
  CMP <=> CDP. ATP + CMP <=> ADP + CDP (R00512, EC 2.7.4.25). Catalysed by CMP/dCMP kinase: D0907_07770.
  Cytidine => CMP. GTP + Cytidine <=> GDP + CMP (R00517, EC 2.7.1.48). Catalysed by uridine kinase: D0907_18600.
  Cytidine => Uridine. Cytidine + H2O <=> Uridine + Ammonia (R01878, EC 3.5.4.5). Catalysed by cytidine deaminase: D0907_17780.
  Cytidine <=> Cytosine. Cytidine + Orthophosphate <=> Cytosine + alpha-D-Ribose 1-phosphate (R02296, EC 2.4.2.2). Catalysed by purine/pyrimidine-nucleoside phosphorylase: D0907_03490.
  dUMP => dUDP. ATP + dUMP <=> ADP + dUDP (R02098, EC 2.7.4.9). Catalysed by dTMP kinase: D0907_09190.
  dUMP => Deoxyuridine. dUMP + H2O <=> Deoxyuridine + Orthophosphate (R02102, EC 3.1.3.5, 3.1.3.-). Catalysed by 5'/3'-nucleotidase: surE; pyrimidine 5'-nucleotidase: D0907_02725; 5'-nucleotidase / UDP-sugar diphosphatase: D0907_11235, D0907_17950, D0907_19950.
  Deoxyuridine => dUMP. ATP + Deoxyuridine <=> ADP + dUMP (R02099, EC 2.7.1.21). Catalysed by thymidine kinase: D0907_17555.
  dCMP => Deoxycytidine. dCMP + H2O <=> Deoxycytidine + Orthophosphate (R01664, EC 3.1.3.5, 3.1.3.-). Catalysed by 5'/3'-nucleotidase: surE; pyrimidine 5'-nucleotidase: D0907_02725; 5'-nucleotidase / UDP-sugar diphosphatase: D0907_11235, D0907_17950, D0907_19950.
  dCMP <=> dCDP. ATP + dCMP <=> ADP + dCDP (R01665, EC 2.7.4.25). Catalysed by CMP/dCMP kinase: D0907_07770.
  Deoxycytidine => Deoxyuridine. Deoxycytidine + H2O <=> Deoxyuridine + Ammonia (R02485, EC 3.5.4.5). Catalysed by cytidine deaminase: D0907_17780.
  dCTP => dUTP. dCTP + H2O <=> dUTP + Ammonia (R02325, EC 3.5.4.13). Catalysed by dCTP deaminase: D0907_07065.
  dTMP => Thymidine. dTMP + H2O <=> Thymidine + Orthophosphate (R01569, EC 3.1.3.5, 3.1.3.-). Catalysed by 5'/3'-nucleotidase: surE; pyrimidine 5'-nucleotidase: D0907_02725; 5'-nucleotidase / UDP-sugar diphosphatase: D0907_11235, D0907_17950, D0907_19950.
  Thymidine => dTMP. ATP + Thymidine <=> ADP + dTMP (R01567, EC 2.7.1.21). Catalysed by thymidine kinase: D0907_17555.
  dTMP => Thymine. dTMP + H2O <=> Thymine + 2-Deoxy-D-ribose 1-phosphate (R12956, EC 3.2.2.10). Catalysed by pyrimidine/purine-5'-nucleotide nucleosidase: D0907_16950.
  Thymidine <=> Thymine. Thymidine + Orthophosphate <=> Thymine + 2-Deoxy-D-ribose 1-phosphate (R01570, EC 2.4.2.2). Catalysed by purine/pyrimidine-nucleoside phosphorylase: D0907_03490.
  dTTP => dTMP. dTTP + H2O <=> dTMP + Diphosphate (R11323, EC 3.6.1.9, 3.6.1.-). Catalysed by nucleoside triphosphate diphosphatase: D0907_12060; nucleoside triphosphate pyrophosphatase: D0907_14405.
  Inosine <=> IMP. ATP + Inosine <=> ADP + IMP (R01131, EC 2.7.1.73). Catalysed by inosine kinase: D0907_03105.
  Adenosine <=> Adenine. Adenosine + Orthophosphate <=> Adenine + alpha-D-Ribose 1-phosphate (R01561, EC 2.4.2.1). Catalysed by purine-nucleoside phosphorylase: deoD; purine-nucleoside/S-methyl-5'-thioadenosine phosphorylase / adenosine deaminase: pgeF; purine/pyrimidine-nucleoside phosphorylase: D0907_03490.
  Xanthosine 5'-phosphate => Xanthosine. Xanthosine 5'-phosphate + H2O <=> Xanthosine + Orthophosphate (R02719, EC 3.1.3.5). Catalysed by 5'/3'-nucleotidase: surE; 5'-nucleotidase / UDP-sugar diphosphatase: D0907_11235, D0907_17950, D0907_19950.
  Xanthosine <=> Xanthine. Xanthosine + Orthophosphate <=> Xanthine + alpha-D-Ribose 1-phosphate (R02297, EC 2.4.2.1). Catalysed by purine-nucleoside phosphorylase: deoD; purine/pyrimidine-nucleoside phosphorylase: D0907_03490.
  ATP => AMP. ATP + H2O <=> AMP + Diphosphate (R00087, EC 3.6.1.9). Catalysed by nucleoside triphosphate diphosphatase: D0907_12060.
  ATP => dATP. ATP + Formate <=> dATP + CO2 + H2O (R11634, EC 1.1.98.6). Catalysed by ribonucleoside-triphosphate reductase (formate): nrdD (D0907_13910).
  GTP => GMP. GTP + H2O <=> GMP + Diphosphate (R00426, EC 3.6.1.9). Catalysed by nucleoside triphosphate diphosphatase: D0907_12060.
  GTP => dGTP. GTP + Formate <=> dGTP + CO2 + H2O (R11633, EC 1.1.98.6). Catalysed by ribonucleoside-triphosphate reductase (formate): nrdD.
  UTP => UMP. UTP + H2O <=> UMP + Diphosphate (R00662, EC 3.6.1.9, 3.6.1.-). Catalysed by nucleoside triphosphate diphosphatase: D0907_12060; nucleoside triphosphate pyrophosphatase: D0907_14405; UTP pyrophosphatase: D0907_06540.
  UTP => dUTP. UTP + Formate <=> dUTP + CO2 + H2O (R11635, EC 1.1.98.6). Catalysed by ribonucleoside-triphosphate reductase (formate): nrdD.
  CTP => CMP. CTP + H2O <=> CMP + Diphosphate (R00515, EC 3.6.1.9, 3.6.1.-). Catalysed by nucleoside triphosphate diphosphatase: D0907_12060; nucleoside triphosphate pyrophosphatase: D0907_14405.
  CTP => dCTP. CTP + Formate <=> dCTP + CO2 + H2O (R11636, EC 1.1.98.6). Catalysed by ribonucleoside-triphosphate reductase (formate): nrdD.
  Guanosine <=> GMP. ATP + Guanosine <=> ADP + GMP (R01228, EC 2.7.1.73). Catalysed by inosine kinase: D0907_03105.
  XTP => Xanthosine 5'-phosphate. XTP + H2O <=> Xanthosine 5'-phosphate + Diphosphate (R02720, EC 3.6.1.66). Catalysed by XTP/dITP diphosphohydrolase: D0907_13190.
  dIDP <=> dITP. ATP + dIDP <=> ADP + dITP (R03530, EC 2.7.4.6). Catalysed by nucleoside-diphosphate kinase: D0907_19125.
  dITP => 2'-Deoxyinosine 5'-phosphate. dITP + H2O <=> 2'-Deoxyinosine 5'-phosphate + Diphosphate (R03531, EC 3.6.1.66). Catalysed by XTP/dITP diphosphohydrolase: D0907_13190.
  2'-Deoxyinosine 5'-phosphate => Deoxyinosine. 2'-Deoxyinosine 5'-phosphate + H2O <=> Deoxyinosine + Orthophosphate (R12958, EC 3.1.3.5). Catalysed by 5'/3'-nucleotidase: surE; 5'-nucleotidase / UDP-sugar diphosphatase: D0907_11235, D0907_17950, D0907_19950.
  Deoxyinosine <=> Hypoxanthine. Deoxyinosine + Orthophosphate <=> Hypoxanthine + 2-Deoxy-D-ribose 1-phosphate (R02748, EC 2.4.2.1). Catalysed by purine-nucleoside phosphorylase: deoD.
  XTP => XDP. XTP + H2O <=> XDP + Orthophosphate (R12589, EC 3.6.1.73). Catalysed by inosine/xanthosine triphosphatase: D0907_02730.
  ITP => IDP. ITP + H2O <=> IDP + Orthophosphate (R00719, EC 3.6.1.73). Catalysed by inosine/xanthosine triphosphatase: D0907_02730.
  IDP <=> ITP. ATP + IDP <=> ADP + ITP (R00722, EC 2.7.4.6). Catalysed by nucleoside-diphosphate kinase: D0907_19125.
  dAMP <=> dADP. ATP + dAMP <=> ADP + dADP (R01547, EC 2.7.4.3). Catalysed by adenylate kinase: D0907_10045.
  dAMP => Deoxyadenosine. dAMP + H2O <=> Deoxyadenosine + Orthophosphate (R02088, EC 3.1.3.5). Catalysed by 5'/3'-nucleotidase: surE; 5'-nucleotidase / UDP-sugar diphosphatase: D0907_11235, D0907_17950, D0907_19950.
  Deoxyadenosine => Deoxyinosine. Deoxyadenosine + H2O <=> Deoxyinosine + Ammonia (R02556, EC 3.5.4.4). Catalysed by adenosine deaminase: D0907_00820.
  Deoxyadenosine <=> Adenine. Deoxyadenosine + Orthophosphate <=> Adenine + 2-Deoxy-D-ribose 1-phosphate (R02557, EC 2.4.2.1). Catalysed by purine-nucleoside phosphorylase: deoD.

This pathway is Nucleotide metabolism - Pseudoalteromonas lipolytica.
KEGG pathway pdj01232
Class: Pathway map

## Modules complete in this genome
  Adenine ribonucleotide biosynthesis, IMP => ADP,ATP (M00049)
  Guanine ribonucleotide biosynthesis, IMP => GDP,GTP (M00050)
  Pyrimidine ribonucleotide biosynthesis, UMP => UDP/UTP,CDP/CTP (M00052)
  Deoxyribonucleotide biosynthesis, ADP/GDP/CDP/UDP => dATP/dGTP/dCTP/dUTP (M00053)
